One subsystem of AGORA 1.03 Campylobacter hyointestinalis subsp. hyointestinalis LMG 9260, a genome-scale metabolic model of Campylobacter hyointestinalis subsp. hyointestinalis LMG 9260: 8 reactions and 10 genes.

1. Acetyl-CoA:carbon-dioxide ligase (ADP-forming)
   Acetyl-CoA + Carboxybiotin-carboxyl-carrier protein => Holocarboxylase (biotin covalent bound to Lys residue of apoC) + Malonyl-CoA  (cytosol)
   Genes: g.240203.CDS.1043 and g.240203.CDS.439

2. acetate kinase, EC 2.7.2.1, 2.7.2.15
   acetate + ATP <=> Acetyl phosphate + ADP  (cytosol)
   Genes: g.240203.CDS.1138

3. phosphotransacetylase, EC 2.3.1.8
   Acetyl-CoA + phosphate <=> Acetyl phosphate + CoA  (cytosol)
   Genes: g.240203.CDS.1011

4. alcohol dehydrogenase (glycerol), EC 1.1.1.21, 1.1.1.72
   D-Glyceraldehyde + H+ + NADH <=> Glycerol + NAD+  (cytosol)
   Genes: g.240203.CDS.456

5. alcohol dehydrogenase (butanol), EC 1.1.1, 1.1.1.-
   butanol + NAD+ <=> Butanal + H+ + NADH  (cytosol)
   Genes: unknown gene and (g.240203.CDS.206 or g.240203.CDS.1267)

6. Hydroxyacylglutathione Hydrolase, EC 3.1.2.6
   H2O + (R)-S-lactoylglutathionate(1-) => Reduced glutathione + H+ + (R)-lactate  (cytosol)
   Genes: g.240203.CDS.1187

7. Malic Enzyme (NADP), EC 1.1.1.40
   (S)-malate(2-) + NADP+ => CO2 + NADPH + pyruvate  (cytosol)
   Genes: g.240203.CDS.576

8. Pyruvate-flavodoxin oxidoreductase (EC 1.2.7.-)
   Acetyl-CoA + CO2 + Reduced ferredoxin <=> CoA + Oxidized ferredoxin + H+ + pyruvate  (cytosol)
   Genes: g.240203.CDS.1575

Genes: g.240203.CDS.1043, g.240203.CDS.439, g.240203.CDS.1138, g.240203.CDS.456, g.240203.CDS.206, g.240203.CDS.1267, g.240203.CDS.1187, g.240203.CDS.576, g.240203.CDS.1575, g.240203.CDS.1011

Subsystem: Pyruvate metabolism